One subsystem of Path2Models BMID000000142806, a genome-scale metabolic model of Sinorhizobium meliloti 2011: 14 reactions and 10 genes.
The model assigns no subsystems; reactions are grouped by the KEGG pathway of their KEGG reaction, so a group may be only a fragment of its pathway. Arrows are two-way because the pipeline did not curate directions.

1. UDP-N-acetylmuramoyl-L-alanyl-D-glutamyl-meso-2,6-diaminoheptanedioate:D-alanyl-D-alanine ligase(ADP-forming), EC 6.3.2.10, 6.3.2.15
   H(+) + UDP-N-acetylmuramoyl-L-alanyl-D-glutamyl-6-carboxy-L-lysyl-D-alanyl-D-alanine + ADP + phosphate ⇌ UDP-N-acetylmuramoyl-L-alanyl-D-gamma-glutamyl-meso-2,6-diaminoheptanedioate(4-) + ATP + D-alanyl-D-alanine  (intracellular)
   Genes: SM2011_c01862

2. D-alanine:D-alanine ligase (ADP-forming), EC 6.3.2.4
   H(+) + D-alanyl-D-alanine + ADP + phosphate ⇌ 2 D-alanine zwitterion + ATP  (intracellular)
   Genes: SM2011_c01871

3. UDP-N-acetylmuramoyl-L-alanyl-D-glutamyl-L-lysine:alanyl-D-alanine ligase (ADP-forming), EC 6.3.2.10
   H(+) + ADP + UDP-N-acetyl-alpha-D-muramoyl-L-alanyl-gamma-D-glutamyl-L-lysyl-D-alanyl-D-alanine + phosphate ⇌ ATP + D-alanyl-D-alanine + UDP-N-acetylmuramoyl-L-alanyl-D-gamma-glutamyl-L-lysine(3-)  (intracellular)
   Genes: SM2011_c01862

4. UDP-N-acetylmuramoyl-L-alanyl-D-glutamate:(L)-meso-2,6-diaminoheptanedioate gamma-ligase (ADP-forming), EC 6.3.2.13
   H(+) + UDP-N-acetylmuramoyl-L-alanyl-D-gamma-glutamyl-meso-2,6-diaminoheptanedioate(4-) + ADP + phosphate ⇌ ATP + meso-2,6-diaminopimelic acid dizwitterion + UDP-N-acetylmuramoyl-L-alanyl-D-glutamate(4-)  (intracellular)
   Genes: SM2011_c01861

5. UDP-N-acetylmuramoyl-L-alanine:D-glutamate ligase(ADP-forming), EC 6.3.2.9
   H(+) + ADP + phosphate + UDP-N-acetylmuramoyl-L-alanyl-D-glutamate(4-) ⇌ UDP-N-acetylmuramoyl-L-alaninate(3-) + ATP + D-glutamate  (intracellular)
   Genes: SM2011_c01864

6. UDP-N-acetylmuramate:L-alanine ligase (ADP-forming), EC 6.3.2.8
   H(+) + UDP-N-acetylmuramoyl-L-alaninate(3-) + ADP + phosphate ⇌ ATP + L-alanine zwitterion + UDP-N-acetyl-alpha-D-muramate  (intracellular)
   Genes: SM2011_c01867

7. UDP-N-acetylmuramate:NADP+ oxidoreductase, EC 1.1.1.158
   H(+) + NADH(2-) + UDP-N-acetyl-3-O-(1-carboxylatovinyl)-alpha-D-glucosamine ⇌ UDP-N-acetyl-alpha-D-muramate + NAD(+)  (intracellular)
   Genes: SM2011_c01868

8. UDP-N-acetylmuramate:NADP+ oxidoreductase, EC 1.1.1.158
   H(+) + UDP-N-acetyl-3-O-(1-carboxylatovinyl)-alpha-D-glucosamine + NADPH ⇌ NADP(+) + UDP-N-acetyl-alpha-D-muramate  (intracellular)
   Genes: SM2011_c01868

9. undecaprenyl-diphosphate phosphohydrolase, EC 3.6.1.27
   H2O + Undecaprenyl diphosphate ⇌ H(+) + ditrans,octacis-undecaprenyl phosphate + phosphate  (intracellular)
   Genes: SM2011_c00408

10. UDPMurAc(oyl-L-Ala-D-gamma-Glu-L-Lys-D-Ala-D-Ala):undecaprenyl-phosphate phospho-N-acetylmuramoyl-pentapeptide-transferase, EC 2.7.8.13
   undecaprenyldiphosphonato-N-acetylmuramoyl-L-alanyl-D-gamma-glutamyl-L-lysyl-D-alanyl-D-alanine + UMP(2-) ⇌ UDP-N-acetyl-alpha-D-muramoyl-L-alanyl-gamma-D-glutamyl-L-lysyl-D-alanyl-D-alanine + ditrans,octacis-undecaprenyl phosphate  (intracellular)
   Genes: SM2011_c01863

11. UDP-N-acetylmuramoyl-L-alanyl-gamma-D-glutamyl-meso-2,6-diaminopimeloyl-D-alanyl-D-alanine:undecaprenyl-phosphate phospho-N-acetylmuramoyl-pentapeptide-transferase, EC 2.7.8.13
   UDP-N-acetylmuramoyl-L-alanyl-D-glutamyl-6-carboxy-L-lysyl-D-alanyl-D-alanine + ditrans,octacis-undecaprenyl phosphate ⇌ N-acetylmuramoyl-L-alanyl-D-glutamyl-meso-2,6-diaminopimelyl-D-alanyl-D-alanine-diphosphoundecaprenol + UMP(2-)  (intracellular)
   Genes: SM2011_c01863

12. UDP-N-acetyl-D-glucosamine:undecaprenyl-diphospho-N-acetylmuramoyl-L-alanyl-gamma-D-glutamyl-meso-2,6-diaminopimeloyl-D-alanyl-D-alanine 4-beta-N-acetylglucosaminlytransferase, EC 2.4.1.227
   H(+) + N-acetylmuramoyl-L-alanyl-D-glutamyl-meso-2,6-diaminopimelyl-D-alanyl-D-alanine-diphosphoundecaprenyl-N-acetylglucosamine + UDP ⇌ N-acetylmuramoyl-L-alanyl-D-glutamyl-meso-2,6-diaminopimelyl-D-alanyl-D-alanine-diphosphoundecaprenol + UDP-N-acetyl-alpha-D-glucosamine(2-)  (intracellular)
   Genes: SM2011_c01866

13. Phosphoenolpyruvate:UDP-N-acetyl-D-glucosamine 1-carboxyvinyl-transferase, EC 2.5.1.7
   UDP-N-acetyl-alpha-D-glucosamine(2-) + phosphoenolpyruvate ⇌ UDP-N-acetyl-3-O-(1-carboxylatovinyl)-alpha-D-glucosamine + phosphate  (intracellular)
   Genes: SM2011_c02305

14. UDP-N-acetyl-D-glucosamine:N-acetyl-alpha-D-muramyl(oyl-L-Ala-gamma-D-Glu-L-Lys-D-Ala-D-Ala)-diphosphoundecaprenol 4-beta-N-acetylglucosaminlytransferase, EC 2.4.1.227
   H(+) + undecaprenyldiphosphonato-N-acetyl-(N-acetylglucosaminyl)muramoyl-L-alanyl-gamma-D-glutamyl-L-lysyl-D-alanyl-D-alanine + UDP ⇌ undecaprenyldiphosphonato-N-acetylmuramoyl-L-alanyl-D-gamma-glutamyl-L-lysyl-D-alanyl-D-alanine + UDP-N-acetyl-alpha-D-glucosamine(2-)  (intracellular)
   Genes: SM2011_c01866

Genes: SM2011_c01862, SM2011_c01861, SM2011_c01867, SM2011_c01864, SM2011_c01871, SM2011_c02305, SM2011_c01868, SM2011_c00408, SM2011_c01866, SM2011_c01863

Subsystem: Peptidoglycan biosynthesis